A KEGG organism pathway
Organism: Gracilibacillus salinarum (Prokaryotes > Bacteria > Bacilli > Gracilibacillus) (part 2 of 3)
Derived from the reference map by orthology, which does not show that the pathway is active here.

Reaction sequence 15 (genes listed for only part of it)
4) (2S,4S)-4-Hydroxy-2,3,4,5-tetrahydrodipicolinate <=> 2,3,4,5-Tetrahydrodipicolinate. 2,3,4,5-Tetrahydrodipicolinate + NAD+ + H2O <=> (2S,4S)-4-Hydroxy-2,3,4,5-tetrahydrodipicolinate + NADH + H+ (R04198, EC 1.17.1.8). Catalysed by 4-hydroxy-tetrahydrodipicolinate reductase: dapB (MUN87_02850). Alternatively: 2,3,4,5-Tetrahydrodipicolinate + NADP+ + H2O <=> (2S,4S)-4-Hydroxy-2,3,4,5-tetrahydrodipicolinate + NADPH + H+ (R04199, EC 1.17.1.8). Catalysed by 4-hydroxy-tetrahydrodipicolinate reductase: dapB.
5) 2,3,4,5-Tetrahydrodipicolinate <=> LL-2,6-Diaminoheptanedioate. Reaction R07613. No gene is listed for this step.
6) LL-2,6-Diaminoheptanedioate <=> meso-2,6-Diaminoheptanedioate (R02735, EC 5.1.1.7). Catalysed by diaminopimelate epimerase: dapF (MUN87_22250).
7) meso-2,6-Diaminoheptanedioate <=> L-Lysine. meso-2,6-Diaminoheptanedioate <=> L-Lysine + CO2 (R00451, EC 4.1.1.20). Catalysed by diaminopimelate decarboxylase: lysA (MUN87_03180).

Reaction sequence 16 (genes listed for only part of it)
1) Ammonia <=> L-Glutamine. ATP + L-Glutamate + Ammonia <=> ADP + Orthophosphate + L-Glutamine (R00253, EC 6.3.1.2). Catalysed by glutamine synthetase: glnA (MUN87_01745), glnA (MUN87_05840).
2) L-Glutamine <=> Carbamoyl phosphate. 2 ATP + L-Glutamine + HCO3- + H2O <=> 2 ADP + Orthophosphate + L-Glutamate + Carbamoyl phosphate (R00575, EC 6.3.5.5). Catalysed by carbamoyl-phosphate synthase large subunit: carB (MUN87_00985), carB (MUN87_16220); carbamoyl-phosphate synthase small subunit: MUN87_00980, MUN87_16215.
3) Carbamoyl phosphate <=> L-Citrulline. Carbamoyl phosphate + L-Ornithine <=> Orthophosphate + L-Citrulline (R01398, EC 2.1.3.3). Catalysed by ornithine carbamoyltransferase: argF (MUN87_16225).
4) L-Citrulline <=> N-(L-Arginino)succinate. ATP + L-Citrulline + L-Aspartate <=> AMP + Diphosphate + N-(L-Arginino)succinate (R01954, EC 6.3.4.5). Catalysed by argininosuccinate synthase: MUN87_16205.
5) N-(L-Arginino)succinate <=> L-Arginine. N-(L-Arginino)succinate <=> Fumarate + L-Arginine (R01086, EC 4.3.2.1). Catalysed by argininosuccinate lyase: argH (MUN87_16210).
6) L-Arginine <=> CO2 + Ammonia. Reaction R13308. No gene is listed for this step.

Reaction sequence 17 (genes listed for only part of it)
1) trans,trans-Farnesyl diphosphate <=> Presqualene diphosphate. 2 trans,trans-Farnesyl diphosphate <=> Diphosphate + Presqualene diphosphate (R00702, EC 2.5.1.96). Catalysed by 4,4'-diapophytoene synthase: MUN87_19310.
2) Presqualene diphosphate <=> 4,4'-Diapophytoene. Presqualene diphosphate <=> 4,4'-Diapophytoene + Diphosphate (R09793, EC 2.5.1.96). Catalysed by 4,4'-diapophytoene synthase: MUN87_19310.
3) 4,4'-Diapophytoene <=> 4,4'-Diaponeurosporene. Reaction R07653. No gene is listed for this step.
4) 4,4'-Diaponeurosporene => 4,4'-Diaponeurosporen-4-al. 4,4'-Diaponeurosporene + 2 Reduced acceptor + 2 Oxygen <=> 4,4'-Diaponeurosporen-4-al + 2 Acceptor + 3 H2O (R09727, EC 1.14.99.44). Catalysed by diapolycopene oxygenase: crtI (MUN87_19315).
5) 4,4'-Diaponeurosporen-4-al => 4,4'-Diaponeurosporenic acid. 4,4'-Diaponeurosporen-4-al + Reduced acceptor + Oxygen <=> 4,4'-Diaponeurosporenic acid + Acceptor + H2O (R09728, EC 1.2.99.-). Catalysed by diapolycopene oxygenase: crtI.
6) 4,4'-Diaponeurosporenic acid <=> Glucosyl-4,4'-diaponeurosporenoate (R07655, EC 2.4.1.-). Catalysed by 4,4'-diaponeurosporenoate glycosyltransferase: MUN87_19320.
7) Glucosyl-4,4'-diaponeurosporenoate <=> Staphyloxanthin (R07656, EC 2.3.1.-). Catalysed by glycosyl-4,4'-diaponeurosporenoate acyltransferase: MUN87_19325.

Reaction sequence 18
1) Chorismate <=> Prephenate (R01715, EC 5.4.99.5). Catalysed by chorismate mutase: aroH (MUN87_02920); chorismate mutase: MUN87_04395; 3-deoxy-7-phosphoheptulonate synthase / chorismate mutase: MUN87_05375, MUN87_19580.
2) Prephenate <=> Phenylpyruvate. Prephenate <=> Phenylpyruvate + H2O + CO2 (R01373, EC 4.2.1.51). Catalysed by prephenate dehydratase: pheA (MUN87_04390).
3) Phenylpyruvate <=> L-Phenylalanine. L-Phenylalanine + 2-Oxoglutarate <=> Phenylpyruvate + L-Glutamate (R00694, EC 2.6.1.9). Catalysed by histidinol-phosphate aminotransferase: hisC.

Reaction sequence 19 (genes listed for only part of it)
1) D-Glucose 1-phosphate <=> ADP-glucose. ATP + D-Glucose 1-phosphate <=> Diphosphate + ADP-glucose (R00948, EC 2.7.7.27). Catalysed by glucose-1-phosphate adenylyltransferase: MUN87_04650, glgD (MUN87_04655).
2) ADP-glucose <=> Amylose. ADP-glucose + Amylose <=> ADP + Amylose (R02421, EC 2.4.1.21). Catalysed by starch synthase: MUN87_04660.
3) Amylose <=> Starch (R02110, EC 2.4.1.18). Catalysed by 1,4-alpha-glucan branching enzyme: glgB (MUN87_04645).
4) Starch <=> Maltodextrin. Reaction R11261. No gene is listed for this step.
5) Maltodextrin <=> 1-alpha-D-[(1->4)-alpha-D-Glucosyl](n-1)-alpha-D-glucopyranoside. Reaction R01824. No gene is listed for this step.
6) 1-alpha-D-[(1->4)-alpha-D-Glucosyl](n-1)-alpha-D-glucopyranoside <=> alpha,alpha-Trehalose. Reaction R11256. No gene is listed for this step.

Reaction sequence 20 (genes listed for only part of it)
1) D-Glucose 1-phosphate <=> dTDP-glucose. dTTP + D-Glucose 1-phosphate <=> Diphosphate + dTDP-glucose (R02328, EC 2.7.7.24). Catalysed by glucose-1-phosphate thymidylyltransferase: MUN87_07835, rfbA (MUN87_13220).
2) dTDP-glucose <=> dTDP-4-oxo-6-deoxy-D-glucose. dTDP-glucose <=> dTDP-4-oxo-6-deoxy-D-glucose + H2O (R06513, EC 4.2.1.46). Catalysed by dTDP-glucose 4,6-dehydratase: rfbB (MUN87_13225).
3) dTDP-4-oxo-6-deoxy-D-glucose <=> dTDP-4-dehydro-beta-L-rhamnose. Reaction R06514. No gene is listed for this step.
4) dTDP-4-dehydro-beta-L-rhamnose <=> dTDP-L-rhamnose. dTDP-L-rhamnose + NADP+ <=> dTDP-4-dehydro-beta-L-rhamnose + NADPH + H+ (R02777, EC 1.1.1.133). Catalysed by dTDP-4-dehydrorhamnose reductase: MUN87_19900.

Further reactions
- 15-cis-Phytoene <=> all-trans-Phytofluene. 15-cis-Phytoene + Acceptor <=> all-trans-Phytofluene + Reduced acceptor (R09692, EC 1.3.99.28, 1.3.99.29, 1.3.99.31). Catalysed by phytoene desaturase: crtI (MUN87_19305).
- all-trans-Phytofluene <=> all-trans-zeta-Carotene. all-trans-Phytofluene + Acceptor <=> all-trans-zeta-Carotene + Reduced acceptor (R04787, EC 1.3.99.28, 1.3.99.29, 1.3.99.31). Catalysed by phytoene desaturase: crtI.
- all-trans-zeta-Carotene <=> all-trans-Neurosporene. all-trans-zeta-Carotene + Reduced acceptor + Oxygen <=> all-trans-Neurosporene + 2 H2O + Acceptor (R04798, EC 1.3.99.26, 1.3.99.28, 1.3.99.31). Catalysed by phytoene desaturase: crtI.
- all-trans-Neurosporene <=> Lycopene. all-trans-Neurosporene + Reduced acceptor + Oxygen <=> Lycopene + Acceptor + 2 H2O (R04800, EC 1.3.99.26, 1.3.99.31). Catalysed by phytoene desaturase: crtI.
- Acetyl-CoA <=> Acetoacetyl-CoA. 2 Acetyl-CoA <=> CoA + Acetoacetyl-CoA (R00238, EC 2.3.1.9). Catalysed by acetyl-CoA C-acetyltransferase: MUN87_17745.
- 2-Phosphoglycolate <=> Glycolate. 2-Phosphoglycolate + H2O <=> Glycolate + Orthophosphate (R01334, EC 3.1.3.18). Catalysed by phosphoglycolate phosphatase: MUN87_20140.
- Hydrogen peroxide <=> Oxygen. 2 Hydrogen peroxide <=> Oxygen + 2 H2O (R00009, EC 1.11.1.6). Catalysed by catalase: MUN87_09140, MUN87_11275, MUN87_16095, MUN87_20290.
- Glyoxylate + L-Glutamate <=> 2-Oxoglutarate + Glycine. Glycine + 2-Oxoglutarate <=> Glyoxylate + L-Glutamate (R00372, EC 2.6.1.-). Catalysed by 2-aminoadipate transaminase: MUN87_16060.
- Glycine <=> L-Serine. 5,10-Methylenetetrahydrofolate + Glycine + H2O <=> Tetrahydrofolate + L-Serine (R00945, EC 2.1.2.1). Catalysed by glycine hydroxymethyltransferase: MUN87_09455.
- Hydroxypyruvate <=> D-Glycerate. D-Glycerate + NAD+ <=> Hydroxypyruvate + NADH + H+ (R01388, EC 1.1.1.26, 1.1.1.81). Catalysed by glyoxylate reductase: MUN87_08830; glyoxylate/hydroxypyruvate/2-ketogluconate reductase: MUN87_00220, MUN87_19830.
- Hydroxypyruvate <=> D-Glycerate. D-Glycerate + NADP+ <=> Hydroxypyruvate + NADPH + H+ (R01392, EC 1.1.1.79, 1.1.1.81). Catalysed by glyoxylate/hydroxypyruvate/2-ketogluconate reductase: MUN87_00220, MUN87_19830.
- Glycine <=> Ammonia. Glycine + Tetrahydrofolate + NAD+ <=> 5,10-Methylenetetrahydrofolate + Ammonia + CO2 + NADH + H+ (R01221, EC 1.4.1.27). Catalysed by glycine cleavage system P protein (glycine dehydrogenase) subunit 1: gcvPA (MUN87_15165); glycine cleavage system P protein (glycine dehydrogenase) subunit 2: gcvPB (MUN87_15160); dihydrolipoyl dehydrogenase: lpdA (MUN87_00615), lpdA (MUN87_03350); glycine cleavage system H protein: gcvH (MUN87_15170), gcvH (MUN87_22070).
- 2-Methoxy-6-all-trans-polyprenyl-1,4-benzoquinol <=> 5-Methoxy-2-methyl-3-(all-trans-polyprenyl)benzene-1,4-diol. S-Adenosyl-L-methionine + 2-Methoxy-6-all-trans-polyprenyl-1,4-benzoquinol <=> S-Adenosyl-L-homocysteine + 5-Methoxy-2-methyl-3-(all-trans-polyprenyl)benzene-1,4-diol (R09737, EC 2.1.1.201). Catalysed by demethylmenaquinone methyltransferase / 2-methoxy-6-polyprenyl-1,4-benzoquinol methylase: MUN87_02950.
- D-Fructose 6-phosphate <=> D-Mannose 6-phosphate. D-Mannose 6-phosphate <=> D-Fructose 6-phosphate (R00772, EC 5.3.1.8). Catalysed by mannose-6-phosphate isomerase: manA (MUN87_13490).
- Anthraniloyl-CoA <=> 2-Methylquinolin-4-ol. Anthraniloyl-CoA + 2 Malonyl-CoA <=> 2-Methylquinolin-4-ol + 3 CO2 + 3 CoA (R12049, EC 2.3.1.-). Catalysed by acyl carrier protein: MUN87_01130.
- Indoleglycerol phosphate <=> Indole. Indoleglycerol phosphate <=> Indole + D-Glyceraldehyde 3-phosphate (R02340, EC 4.2.1.20). Catalysed by tryptophan synthase alpha chain: trpA; tryptophan synthase beta chain: trpB.
- L-Methionine <=> S-Adenosyl-L-methionine. Orthophosphate + Diphosphate + S-Adenosyl-L-methionine <=> ATP + L-Methionine + H2O (R00177, EC 2.5.1.6). Catalysed by S-adenosylmethionine synthetase: metK (MUN87_00155).
- Acetyl-CoA + Oxaloacetate <=> Citrate. Citrate + CoA <=> Acetyl-CoA + H2O + Oxaloacetate (R00351, EC 2.3.3.1, 2.3.3.5). Catalysed by citrate synthase: citZ (MUN87_05090).
- Citrate <=> cis-Aconitate. Citrate <=> cis-Aconitate + H2O (R01325, EC 4.2.1.3). Catalysed by aconitate hydratase: MUN87_00355, acnA (MUN87_02090).
- cis-Aconitate <=> Isocitrate. Isocitrate <=> cis-Aconitate + H2O (R01900, EC 4.2.1.3). Catalysed by aconitate hydratase: MUN87_00355, acnA.
- Fe-coproporphyrin III <=> Heme. Fe-coproporphyrin III + 2 Hydrogen peroxide <=> Heme + 2 CO2 + 4 H2O (R11522, EC 1.3.98.5). Catalysed by hydrogen peroxide-dependent heme synthase: MUN87_09645.
- L-Arogenate <=> L-Phenylalanine. L-Arogenate <=> L-Phenylalanine + H2O + CO2 (R00691, EC 4.2.1.51). Catalysed by prephenate dehydratase: pheA.
- trans,trans-Farnesyl diphosphate <=> di-trans,poly-cis-Undecaprenyl diphosphate. trans,trans-Farnesyl diphosphate + 8 Isopentenyl diphosphate <=> di-trans,poly-cis-Undecaprenyl diphosphate + 8 Diphosphate (R06447, EC 2.5.1.31). Catalysed by undecaprenyl diphosphate synthase: MUN87_01490.
- trans,trans-Farnesyl diphosphate <=> all-trans-Heptaprenyl diphosphate. trans,trans-Farnesyl diphosphate + 4 Isopentenyl diphosphate <=> all-trans-Heptaprenyl diphosphate + 4 Diphosphate (R09247, EC 2.5.1.30). Catalysed by heptaprenyl diphosphate synthase component 1: MUN87_02955; heptaprenyl diphosphate synthase component 2: hepT (MUN87_02945).
- Acyl-carrier protein + Malonyl-CoA <=> Malonyl-[acyl-carrier protein]. Malonyl-CoA + Acyl-carrier protein <=> CoA + Malonyl-[acyl-carrier protein] (R01626, EC 2.3.1.39). Catalysed by [acyl-carrier-protein] S-malonyltransferase: fabD (MUN87_01120).
- Acetyl-CoA <=> Malonyl-CoA. ATP + Acetyl-CoA + HCO3- <=> ADP + Orthophosphate + Malonyl-CoA (R00742, EC 6.4.1.2). Catalysed by acetyl-CoA carboxylase, biotin carboxylase subunit: accC (MUN87_03455); acetyl-CoA carboxylase carboxyl transferase subunit alpha: accA (MUN87_05120); acetyl-CoA carboxylase carboxyl transferase subunit beta: accD (MUN87_05125); acetyl-CoA carboxylase biotin carboxyl carrier protein: accB (MUN87_03460).
- Acetaldehyde <=> Acetate. Acetaldehyde + NAD+ + H2O <=> Acetate + NADH + H+ (R00710, EC 1.2.1.3). Catalysed by aldehyde dehydrogenase (NAD+): MUN87_00180, MUN87_08155.
- Acetate <=> Acetyl-CoA. ATP + Acetate + CoA <=> AMP + Diphosphate + Acetyl-CoA (R00235, EC 6.2.1.1). Catalysed by acetyl-CoA synthetase: acsA (MUN87_13765), acsA (MUN87_21735).
- cis-beta-D-Glucosyl-2-hydroxycinnamate <=> cis-2-Hydroxycinnamate. cis-beta-D-Glucosyl-2-hydroxycinnamate + H2O <=> cis-2-Hydroxycinnamate + D-Glucose (R04998, EC 3.2.1.21). Catalysed by beta-glucosidase: MUN87_05280, MUN87_21110; beta-glucosidase: MUN87_20775.
- Acetaldehyde <=> Acetate. Acetaldehyde + NADP+ + H2O <=> Acetate + NADPH + H+ (R00711, EC 1.2.1.-). Catalysed by aldehyde dehydrogenase: MUN87_12460.
- Malonyl-CoA <=> Dodecanoyl-[acyl-carrier protein]. Malonyl-CoA + Acetyl-CoA <=> Dodecanoyl-[acyl-carrier protein] (R11671). Catalysed by 3-oxoacyl-[acyl-carrier protein] reductase: fabG (MUN87_01125), MUN87_01640, MUN87_05195, MUN87_19005, MUN87_21325; [acyl-carrier-protein] S-malonyltransferase: fabD.
- Phosphoenolpyruvate + Glycerone <=> Pyruvate + Glycerone phosphate (R01012, EC 2.7.1.121). Catalysed by phosphoenolpyruvate---glycerone phosphotransferase subunit DhaK: dhaK (MUN87_20905).
- sn-Glycerol 1-phosphate <=> Heptaprenylglyceryl phosphate. sn-Glycerol 1-phosphate + all-trans-Heptaprenyl diphosphate <=> Heptaprenylglyceryl phosphate + Diphosphate (R12699, EC 2.5.1.-). Catalysed by heptaprenylglyceryl phosphate synthase: MUN87_17340.
- Heptaprenylglycerol <=> Diacetylheptaprenylglycerol. Heptaprenylglycerol + 2 Acetyl-CoA <=> Diacetylheptaprenylglycerol + 2 CoA (R12701, EC 2.3.1.-). Catalysed by heptaprenylglycerol acetyltransferase: MUN87_21645.
- Pyruvate <=> Phosphoenolpyruvate. ATP + Pyruvate <=> ADP + Phosphoenolpyruvate (R00200, EC 2.7.1.40). Catalysed by pyruvate kinase: pyk (MUN87_05110).
- Pyruvate <=> Acetyl-CoA. Pyruvate + CoA + NAD+ <=> Acetyl-CoA + CO2 + NADH + H+ (R00209, EC 1.2.1.104). Catalysed by pyruvate dehydrogenase E1 component subunit alpha: pdhA (MUN87_00600); pyruvate dehydrogenase E1 component subunit beta: MUN87_00605; dihydrolipoyl dehydrogenase: lpdA; pyruvate dehydrogenase E2 component (dihydrolipoyllysine-residue acetyltransferase): MUN87_00610.
- (S)-4-Hydroxymandelate <=> 4-Hydroxyphenylglyoxylate. (S)-4-Hydroxymandelate + Oxygen <=> 4-Hydroxyphenylglyoxylate + Hydrogen peroxide (R06633, EC 1.1.3.46). Catalysed by 4-hydroxymandelate oxidase: MUN87_21740.
- L-Tyrosine <=> 3-(4-Hydroxyphenyl)pyruvate. L-Tyrosine + 2-Oxoglutarate <=> 3-(4-Hydroxyphenyl)pyruvate + L-Glutamate (R00734, EC 2.6.1.9). Catalysed by histidinol-phosphate aminotransferase: hisC.
- Dimethylallyl diphosphate <=> tRNA containing 6-isopentenyladenosine. Dimethylallyl diphosphate + tRNA adenine <=> Diphosphate + tRNA containing 6-isopentenyladenosine (R01122, EC 2.5.1.75). Catalysed by tRNA dimethylallyltransferase: miaA (MUN87_01720).
- Dimethylallyl diphosphate <=> 1-Hydroxy-2-methyl-2-butenyl 4-diphosphate. Dimethylallyl diphosphate + 2 Oxidized ferredoxin + H2O <=> 1-Hydroxy-2-methyl-2-butenyl 4-diphosphate + 2 Reduced ferredoxin + 2 H+ (R08210, EC 1.17.7.4). Catalysed by 4-hydroxy-3-methylbut-2-en-1-yl diphosphate reductase: MUN87_03770.
- Menaquinone <=> Menaquinol. Menaquinone + H+ + NADH <=> Menaquinol + NAD+ (R02964, EC 1.6.5.2). Catalysed by NAD(P)H dehydrogenase (quinone): MUN87_18670; NAD(P)H dehydrogenase (quinone): wrbA (MUN87_05935).
- Isochorismate <=> (2S,3S)-2,3-Dihydro-2,3-dihydroxybenzoate. Isochorismate + H2O <=> (2S,3S)-2,3-Dihydro-2,3-dihydroxybenzoate + Pyruvate (R03037, EC 3.3.2.1). Catalysed by bifunctional isochorismate lyase / aryl carrier protein: MUN87_19555.
- (2S,3S)-2,3-Dihydro-2,3-dihydroxybenzoate <=> 2,3-Dihydroxybenzoate. (2S,3S)-2,3-Dihydro-2,3-dihydroxybenzoate + NAD+ <=> 2,3-Dihydroxybenzoate + NADH + H+ (R01505, EC 1.3.1.28). Catalysed by 2,3-dihydro-2,3-dihydroxybenzoate dehydrogenase: dhbA (MUN87_19540).
- 2,3-Dihydroxybenzoate <=> Enterochelin. 6 ATP + 3 2,3-Dihydroxybenzoate + 3 L-Serine <=> Enterochelin + 6 AMP + 6 Diphosphate (R07644, EC 6.3.2.14). Catalysed by bifunctional isochorismate lyase / aryl carrier protein: MUN87_19555; 2,3-dihydroxybenzoate---[aryl-carrier protein] ligase: MUN87_19550.
- Phylloquinol <=> Phylloquinone. Phylloquinone + NADH + H+ <=> Phylloquinol + NAD+ (R03816, EC 1.6.5.2). Catalysed by NAD(P)H dehydrogenase (quinone): MUN87_18670; NAD(P)H dehydrogenase (quinone): wrbA.
- L-Valine <=> 3-Methyl-2-oxobutanoic acid. L-Valine + H2O + NAD+ <=> 3-Methyl-2-oxobutanoic acid + Ammonia + NADH + H+ (R01434, EC 1.4.1.9). Catalysed by leucine dehydrogenase: bcd (MUN87_16815).
- L-Isoleucine <=> (S)-3-Methyl-2-oxopentanoic acid. L-Isoleucine + NAD+ + H2O <=> (S)-3-Methyl-2-oxopentanoic acid + Ammonia + NADH + H+ (R02196, EC 1.4.1.9). Catalysed by leucine dehydrogenase: bcd.
- 2-Oxoglutarate <=> Succinyl-CoA. 2-Oxoglutarate + CoA + NAD+ <=> Succinyl-CoA + CO2 + NADH + H+ (R08549, EC 1.2.1.105). Catalysed by 2-oxoglutarate dehydrogenase E1 component: MUN87_07340; dihydrolipoyl dehydrogenase: lpdA; 2-oxoglutarate dehydrogenase E2 component (dihydrolipoamide succinyltransferase): odhB (MUN87_07335).
- L-Glutamate <=> 2-Oxoglutarate. 2 L-Glutamate + NADP+ <=> L-Glutamine + 2-Oxoglutarate + NADPH + H+ (R00114, EC 1.4.1.13). Catalysed by glutamate synthase (NADPH) large chain: gltB (MUN87_02205); glutamate synthase (NADPH) small chain: MUN87_02210, MUN87_17450.
- L-Glutamate <=> L-Glutamyl 5-phosphate. ATP + L-Glutamate <=> ADP + L-Glutamyl 5-phosphate (R00239, EC 2.7.2.11). Catalysed by glutamate 5-kinase: proB (MUN87_02225).
- L-Glutamate <=> N-Acetyl-L-glutamate. Acetyl-CoA + L-Glutamate <=> CoA + N-Acetyl-L-glutamate (R00259, EC 2.3.1.1). Catalysed by glutamate N-acetyltransferase / amino-acid N-acetyltransferase: argJ (MUN87_10785).
- N-Acetyl-L-glutamate <=> N-Acetyl-L-glutamate 5-phosphate. ATP + N-Acetyl-L-glutamate <=> ADP + N-Acetyl-L-glutamate 5-phosphate (R02649, EC 2.7.2.8). Catalysed by acetylglutamate kinase: argB (MUN87_10780), MUN87_11980.
- L-Glutamate + L-Aspartate 4-semialdehyde <=> 2-Oxoglutarate + L-2,4-Diaminobutanoate (R06977, EC 2.6.1.76). Catalysed by diaminobutyrate-2-oxoglutarate transaminase: ectB (MUN87_16085).
- Uroporphyrinogen I <=> Coproporphyrinogen I. Uroporphyrinogen I <=> Coproporphyrinogen I + 4 CO2 (R04972, EC 4.1.1.37). Catalysed by uroporphyrinogen decarboxylase: hemE.
- Coproporphyrinogen III <=> Coproporphyrin III. Coproporphyrinogen III + 3 Oxygen <=> Coproporphyrin III + 3 Hydrogen peroxide (R04178, EC 1.3.3.15). Catalysed by protoporphyrinogen/coproporphyrinogen III oxidase: hemY.
- Heme <=> Heme O. Heme + H2O + trans,trans-Farnesyl diphosphate <=> Heme O + Diphosphate (R07411, EC 2.5.1.141). Catalysed by heme o synthase: cyoE (MUN87_00690), cyoE (MUN87_07535).
- Heme O <=> Heme A. Heme O + H2O + 2 Acceptor <=> Heme A + 2 Reduced acceptor (R07412, EC 1.17.99.9). Catalysed by heme a synthase: MUN87_00685.
- 3-Phospho-D-glycerate <=> 3-Phospho-D-glyceroyl phosphate. ATP + 3-Phospho-D-glycerate <=> ADP + 3-Phospho-D-glyceroyl phosphate (R01512, EC 2.7.2.3). Catalysed by phosphoglycerate kinase: MUN87_21765.
- 3-Phospho-D-glycerate <=> 3-Phosphonooxypyruvate. 3-Phospho-D-glycerate + NAD+ <=> 3-Phosphonooxypyruvate + NADH + H+ (R01513, EC 1.1.1.95). Catalysed by D-3-phosphoglycerate dehydrogenase / 2-oxoglutarate reductase: serA (MUN87_13575).
- L-Serine <=> Pyruvate. L-Serine <=> Pyruvate + Ammonia (R00220, EC 4.3.1.19). Catalysed by threonine dehydratase: ilvA (MUN87_02255).
- L-Serine <=> O-Phospho-L-serine. O-Phospho-L-serine + H2O <=> L-Serine + Orthophosphate (R00582, EC 3.1.3.3). Catalysed by phosphoserine phosphatase: MUN87_13570.
- O-Phospho-L-serine <=> 3-Phosphonooxypyruvate. O-Phospho-L-serine + 2-Oxoglutarate <=> 3-Phosphonooxypyruvate + L-Glutamate (R04173, EC 2.6.1.52). Catalysed by phosphoserine aminotransferase: serC (MUN87_11190).
- L-Cystathionine <=> L-Cysteine. L-Cystathionine + H2O <=> L-Cysteine + Ammonia + 2-Oxobutanoate (R01001, EC 4.4.1.1). Catalysed by cystathionine gamma-lyase / homocysteine desulfhydrase: MUN87_07235.
- L-Cystathionine <=> L-Homocysteine. L-Cystathionine + H2O <=> L-Homocysteine + Ammonia + Pyruvate (R01286, EC 4.4.1.13). Catalysed by cysteine-S-conjugate beta-lyase: MUN87_05600; cysteine-S-conjugate beta-lyase: MUN87_00050.
- L-Homocysteine <=> L-Methionine. 5-Methyltetrahydrofolate + L-Homocysteine <=> Tetrahydrofolate + L-Methionine (R00946, EC 2.1.1.13). Catalysed by methionine synthase / methylenetetrahydrofolate reductase (NADH): MUN87_10205.
- 2-(2'-Methylthio)ethylmalic acid <=> 3-(2'-Methylthio)ethylmalic acid (R08620, EC 4.2.1.170). Catalysed by 3-isopropylmalate/(R)-2-methylmalate dehydratase large subunit: leuC.
- 2-Oxo-5-methylthiopentanoic acid <=> Homomethionine. 2-Oxo-5-methylthiopentanoic acid + L-Amino acid <=> Homomethionine + 2-Oxo acid (R08622, EC 2.6.1.-). Catalysed by branched-chain amino acid aminotransferase: MUN87_02220.
- L-Homocysteine <=> L-Methionine. 5-Methyltetrahydropteroyltri-L-glutamate + L-Homocysteine <=> Tetrahydropteroyltri-L-glutamate + L-Methionine (R04405, EC 2.1.1.14). Catalysed by 5-methyltetrahydropteroyltriglutamate--homocysteine methyltransferase: metE (MUN87_10210).
- D-Glycerate <=> 2-Phospho-D-glycerate. D-Glycerate + ATP <=> 2-Phospho-D-glycerate + ADP (R08572, EC 2.7.1.165). Catalysed by glycerate 2-kinase: MUN87_20870.
- 2-Phospho-D-glycerate <=> Phosphoenolpyruvate. 2-Phospho-D-glycerate <=> Phosphoenolpyruvate + H2O (R00658, EC 4.2.1.11). Catalysed by enolase 1/2/3: eno (MUN87_21780).
- 2-Phospho-D-glycerate <=> 3-Phospho-D-glycerate (R01518, EC 5.4.2.11, 5.4.2.12). Catalysed by 2,3-bisphosphoglycerate-dependent phosphoglycerate mutase: MUN87_02630, MUN87_06760, MUN87_20090; 2,3-bisphosphoglycerate-independent phosphoglycerate mutase: gpmI (MUN87_21775).
- Ammonia <=> L-Glutamine. L-Glutamine + H2O <=> L-Glutamate + Ammonia (R00256, EC 3.5.1.2, 6.3.5.5). Catalysed by glutaminase: MUN87_07795; carbamoyl-phosphate synthase large subunit: carB; carbamoyl-phosphate synthase small subunit: MUN87_00980, MUN87_16215; phosphoribosylformylglycinamidine synthase subunit PurQ / glutaminase: purQ (MUN87_17165).
- L-Proline <=> (S)-1-Pyrroline-5-carboxylate. L-Proline + NAD+ <=> (S)-1-Pyrroline-5-carboxylate + NADH + H+ (R01248, EC 1.5.1.2). Catalysed by pyrroline-5-carboxylate reductase: proC (MUN87_13735).
- L-Proline <=> (S)-1-Pyrroline-5-carboxylate. L-Proline + NADP+ <=> (S)-1-Pyrroline-5-carboxylate + NADPH + H+ (R01251, EC 1.5.1.2). Catalysed by pyrroline-5-carboxylate reductase: proC.
- ATP + Glycerol <=> ADP + sn-Glycerol 3-phosphate (R00847, EC 2.7.1.30). Catalysed by glycerol kinase: glpK (MUN87_20895).
- Links D-Glyceraldehyde and D-Glycerate. D-Glyceraldehyde + NAD+ + H2O <=> D-Glycerate + NADH + H+ (R01752, EC 1.2.1.3). Catalysed by aldehyde dehydrogenase (NAD+): MUN87_00180, MUN87_08155.
- Phosphatidate <=> CDP-diacylglycerol. CTP + Phosphatidate <=> Diphosphate + CDP-diacylglycerol (R01799, EC 2.7.7.41). Catalysed by phosphatidate cytidylyltransferase: MUN87_01495, MUN87_06070.
- Phosphatidate <=> 1-Acyl-sn-glycerol 3-phosphate. Phosphatidate + CoA <=> 1-Acyl-sn-glycerol 3-phosphate + Acyl-CoA (R02241, EC 2.3.1.51). Catalysed by 1-acyl-sn-glycerol-3-phosphate acyltransferase: MUN87_03015.
- 1,2-Diacyl-sn-glycerol <=> Phosphatidate. ATP + 1,2-Diacyl-sn-glycerol <=> ADP + Phosphatidate (R02240, EC 2.7.1.107). Catalysed by diacylglycerol kinase (ATP): MUN87_17380.
- ADP <=> ATP. ATP + NDP <=> ADP + Nucleoside triphosphate (R00331, EC 2.7.4.6). Catalysed by nucleoside-diphosphate kinase: ndk (MUN87_02940).
- L-Ornithine <=> L-Glutamate 5-semialdehyde. L-Ornithine + 2-Oxoglutarate <=> L-Glutamate 5-semialdehyde + L-Glutamate (R00667, EC 2.6.1.13). Catalysed by ornithine--oxo-acid transaminase: MUN87_19495.

This pathway is Biosynthesis of secondary metabolites - Gracilibacillus salinarum.
KEGG pathway gsm01110
